Cardiolipin Biosynthesis CL(18:1(9Z)/20:5(5Z,8Z,11Z,14Z,17Z)/22:6(4Z,7Z,10Z,13Z,16Z,19Z)/18:2(9Z,12Z)) (SMP0293341, PW298967)

Organism: Mus musculus
Category: Metabolite Pathway / Metabolic
Propagated by homology from PW217595

Reactions among these elements
1. Dihydroxyacetone phosphate + NADH => Glycerol 3-phosphate + NAD; enzyme: Glycerol-3-phosphate dehydrogenase [NAD(+)], cytoplasmic (Gpd1)
2. CDP-DG(18:1(9Z)/20:5(5Z,8Z,11Z,14Z,17Z)) + Glycerol 3-phosphate => PGP(18:1(9Z)/20:5(5Z,8Z,11Z,14Z,17Z)) + Cytidine monophosphate; enzyme: CDP-diacylglycerol--glycerol-3-phosphate 3-phosphatidyltransferase, mitochondrial
3. Oleoyl-CoA + Glycerol 3-phosphate => Coenzyme A + LysoPA(18:1(9Z)/0:0); enzyme: Glycerol-3-phosphate acyltransferase (Gpam), glycerol-3-phosphate acyltransferase
4. LysoPA(18:1(9Z)/0:0) + Eicosapentaenoyl-CoA => Coenzyme A + PA(18:1(9Z)/20:5(5Z,8Z,11Z,14Z,17Z)); enzyme: 1-Acyl-sn-glycerol-3-phosphate acyltransferase epsilon

Proteins
Glycerol-3-phosphate dehydrogenase [NAD(+)], cytoplasmic (Gpd1, P13707); Glycerol-3-phosphate dehydrogenase [NAD(+)], cytoplasmic (Gpd1, Q5DTS5); 1-Acyl-sn-glycerol-3-phosphate acyltransferase epsilon (Agpat5, Q9D1E8); 1-acyl-sn-glycerol-3-phosphate acyltransferase epsilon (Agpat5, Q8CGN6); Phosphatidate cytidylyltransferase 2 (Cds2, Q99L43); Phosphatidate cytidylyltransferase 2 (Cds2, Q6NSU1); CDP-diacylglycerol--glycerol-3-phosphate 3-phosphatidyltransferase, mitochondrial (Pgs1, Q8BHF7); CDP-diacylglycerol--glycerol-3-phosphate 3-phosphatidyltransferase, mitochondrial (Pgs1, Q8R4R7); Phosphatidylglycerophosphatase and protein-tyrosine phosphatase 1 (Ptpmt1, Q66GT5); Phosphatidylglycerophosphatase and protein-tyrosine phosphatase 1 (Ptpmt1, Q9D622); Glycerol-3-phosphate acyltransferase; Cardiolipin synthase

Genes in the diagram
Gpam, Crls1

Metabolites
CDP-DG(18:1(9Z)/20:5(5Z,8Z,11Z,14Z,17Z)); CDP-DG(22:6(4Z,7Z,10Z,13Z,16Z,19Z)/18:2(9Z,12Z)); Coenzyme A; Cytidine monophosphate; Cytidine triphosphate; Dihydroxyacetone phosphate; Eicosapentaenoyl-CoA; Glycerol 3-phosphate; Hydrogen Ion; LysoPA(18:1(9Z)/0:0); NAD; NADH; Oleoyl-CoA; PA(18:1(9Z)/20:5(5Z,8Z,11Z,14Z,17Z)); PG(16:0/16:0); PGP(18:1(9Z)/20:5(5Z,8Z,11Z,14Z,17Z)); Phosphate; Pyrophosphate; Water

Description
Cardiolipin (CL) is an important component of the inner mitochondrial membrane where it constitutes about 20% of the total lipid composition. It is essential for the optimal function of numerous enzymes that are involved in mitochondrial energy metabolism (Wikipedia). Cardiolipin biosynthesis occurs mainly in the mitochondria, but there also exists an alternative synthesis route for CDP-diacylglycerol that takes place in the endoplasmic reticulum. This second route may supplement this pathway. All membrane-localized enzymes are coloured dark green in the image. First, dihydroxyacetone phosphate (or glycerone phosphate) from glycolysis is used by the cytosolic enzyme glycerol-3-phosphate dehydrogenase [NAD(+)] to synthesize sn-glycerol 3-phosphate. Second, the mitochondrial outer membrane enzyme glycerol-3-phosphate acyltransferase esterifies an acyl-group to the sn-1 position of sn-glycerol 3-phosphate to form 1-acyl-sn-glycerol 3-phosphate (lysophosphatidic acid or LPA). Third, the enzyme 1-acyl-sn-glycerol-3-phosphate acyltransferase converts LPA into phosphatidic acid (PA or 1,2-diacyl-sn-glycerol 3-phosphate) by esterifying an acyl-group to the sn-2 position of the glycerol backbone. PA is then transferred to the inner mitochondrial membrane to continue cardiolipin synthesis. Fourth, magnesium-dependent phosphatidate cytidylyltransferase catalyzes the conversion of PA into CDP-diacylglycerol. Fifth, CDP-diacylglycerol--glycerol-3-phosphate 3-phosphatidyltransferase synthesizes phosphatidylglycerophosphate (PGP). Sixth, phosphatidylglycerophosphatase and protein-tyrosine phosphatase dephosphorylates PGP to form phosphatidylglycerol (PG). Last, cardiolipin synthase catalyzes the synthesis of cardiolipin by transferring a phosphatidyl group from a second CDP-diacylglycerol to PG. It requires a divalent metal cation cofactor.

References
PMID 3027100, PMID 3755721, PMID 3015943, PMID 1721057, PMID 16682971, PMID 16141072